A KEGG organism pathway
Organism: Janthinobacterium sp. 1_2014MBL_MicDiv (Prokaryotes > Bacteria > Betaproteobacteria > Janthinobacterium)
Derived from the reference map by orthology, which does not show that the pathway is active here.

Genes
- YQ44_02350: RNA pyrophosphohydrolase [K08311; EC 3.6.1.-]
- YQ44_04495: ribonuclease E [K08300; EC 3.1.26.12]
- eno (YQ44_05230): enolase [K01689; EC 4.2.1.11]
- YQ44_07090: polynucleotide phosphorylase/polyadenylase [K00962; EC 2.7.7.8]
- YQ44_18205: RNA helicase [K11927; EC 5.6.2.7]
- YQ44_07675: RNA helicase [K11927; EC 5.6.2.7]
- YQ44_03270: DEAD/DEAH box helicase [K11927; EC 5.6.2.7]
- YQ44_14930: DEAD/DEAH box helicase [K11927; EC 5.6.2.7]
- YQ44_16985: ribonuclease R [K12573; EC 3.1.13.1]
- YQ44_23975: RNA helicase [K05592; EC 5.6.2.7]
- YQ44_05465: ATP-dependent DNA helicase RecQ [K03654; EC 5.6.2.4]
- YQ44_01035: ATP-dependent DNA helicase RecQ [K03654; EC 5.6.2.4]
- rho (YQ44_01660): transcription termination factor Rho [K03628]
- dnaK (YQ44_01140): molecular chaperone DnaK [K04043]
- groEL (YQ44_03885): molecular chaperone GroEL [K04077; EC 5.6.1.7]
- YQ44_06585: RNA-binding protein Hfq [K03666]
- YQ44_17135: polyphosphate kinase [K00937; EC 2.7.4.1]
- YQ44_01260: poly(A) polymerase [K00970; EC 2.7.7.19]

This pathway is RNA degradation - Janthinobacterium sp. 1_2014MBL_MicDiv.
KEGG pathway jaz03018
Class: Genetic Information Processing > Folding, sorting and degradation
